Geraniol degradation in Lactobacillus kefiranofaciens subsp. kefirgranum DSM 10550 = JCM 8572
Subsystem of Lactobacillus kefiranofaciens subsp. kefirgranum DSM 10550 = JCM 8572 (Tjmoutinho/Lactobacillus), a genome-scale metabolic model of Lactobacillus kefiranofaciens subsp. kefirgranum DSM 10550 = JCM 8572. It holds 3 reactions and 1 gene.
The model file names no subsystems; reactions are grouped by the subsystem or pathway that their identifiers have in BiGG, VMH, KEGG or MetaCyc, so a group may be only a fragment of its pathway.

reaction | equation | compartment | EC | gene rule | PMID
rxn07875 | H2O + NAD + Geranial <-> NADH + 2 H+ + Geranic acid | cytosol | 1.2.1.-, 1.2.1.86 | 1423828_._4_._peg_._1601 | -
rxn07876 | H2O + NAD + (R)-(+)-Citronellal <-> NADH + 2 H+ + Citronellate | cytosol | 1.2.1.- | 1423828_._4_._peg_._1601 | -
rxn07885 | H2O + NAD + (S)-(-)-Citronellal <-> NADH + 2 H+ + Citronellate | cytosol | 1.2.1.- | 1423828_._4_._peg_._1601 | -